One subsystem of AUG15_reduced_model_CF_ZeLa_P8_Bio144 (LewisLabUCSD/iCHO3K), a genome-scale metabolic model of an organism or community that the file does not name: 19 reactions and 7 genes.

1. Sulfide:quinone oxidoreductase, mitochondrial
   2 H+ + ubiquinone-10 + reduced glutathione + hydrosulfide => ubiquinol-10 + s-sulfanylglutathione  (mitochondrion)
   Genes: Sqor

2. Sulfide:quinone oxidoreductase, mitochondrial
   ubiquinone-10 + hydrosulfide + hydrogen cyanide => ubiquinol-10 + thiocyanate  (mitochondrion)
   Genes: Sqor

3. 3,4 Hydroxyphenyl lactate formation, EC 1.1.1.222, 1.1.1.237
   H+ + NADH + 3-(4-hydroxyphenyl)pyruvate => NAD+ + 3 4 hydroxyphenyl lactate c9h9o4  (mitochondrion)
   Genes: Mdh2

4. 4-hydroxycinnamate formation, EC 4.2.1.-
   3 4 hydroxyphenyl lactate c9h9o4 => h2o + 4-Coumarate  (mitochondrion)

5. p-coumaroyl-CoA formation, EC 6.2.1.12
   CoA + atp c10h12n5o13p3 + 4-Coumarate => amp c10h12n5o7p + diphosphate + p coumaroyl coa c30h38n7o18p3s1  (mitochondrion)

6. 4-hydroxybenzoyl-CoA formation
   h2o + CoA + NAD+ + p coumaroyl coa c30h38n7o18p3s1 => acetyl-coa + H+ + NADH + 4 hydroxybenoyl coa c28h36n7o18p3s  (mitochondrion)

7. 4-hydroxybenzoate formation, EC 3.1.2.23
   h2o + 4 hydroxybenoyl coa c28h36n7o18p3s => CoA + H+ + 4-hydroxybenzoate  (mitochondrion)

8. Hydroxybenzoate Decaprenyltransferase, EC 2.5.1.39
   all trans decaprenyl diphosphate + 4-hydroxybenzoate => diphosphate + 3-decaprenyl-4-hydroxybenzoate  (mitochondrion)
   Genes: Coq2

9. Hydroxylation of 3-Decaprenyl-4-hydroxybenzoate (NADPH)
   H+ + o2 + NADPH + 3-decaprenyl-4-hydroxybenzoate => h2o + NADP+ + 3-decaprenyl-4,5-dihdydroxybenzoate  (mitochondrion)
   Genes: Coq6

10. dihydroxydecaprenylbenzoate methyltransferase
   s-adenosyl-l-methionine + 3-decaprenyl-4,5-dihdydroxybenzoate => H+ + s-adenosyl-l-homocysteine + 3-decaprenyl-4-hydroxy-5-methoxybenzoate  (mitochondrion)
   Genes: Coq3

11. 3-Decaprenyl-4-hydroxy-5-methoxybenzoate decarboxylation, EC 4.1.1
   H+ + 3-decaprenyl-4-hydroxy-5-methoxybenzoate => co2 + 2-decaprenyl-6-methoxyphenol  (mitochondrion)

12. Ubiquinone biosynthesis monooxgenase COQ6
   o2 + 2-decaprenyl-6-methoxyphenol => h2o + 2-decaprenyl-6-methoxy-1,4-benzoquinone  (mitochondrion)
   Genes: Coq6

13. Ubiquinone biosynthesis methyltransferase COQ5
   s-adenosyl-l-methionine + 2-decaprenyl-6-methoxy-1,4-benzoquinone => H+ + s-adenosyl-l-homocysteine + 2-decaprenyl-3-methyl-6-methoxy-1,4-benzoquinone  (mitochondrion)
   Genes: Coq5

14. Ubiquinone biosynthesis COQ7
   H+ + o2 + NADPH + 2-decaprenyl-3-methyl-6-methoxy-1,4-benzoquinone => h2o + NADP+ + 2-decaprenyl-3-methyl-5-hydroxy-6-methoxy-1,4-benzoquinone  (mitochondrion)
   Genes: Coq7

15. methyltransferase COQ3
   s-adenosyl-l-methionine + 2-decaprenyl-3-methyl-5-hydroxy-6-methoxy-1,4-benzoquinone => H+ + ubiquinone-10 + s-adenosyl-l-homocysteine  (mitochondrion)
   Genes: Coq3

16. HMR 6907
   3 H+ + o2 + NADPH + 2-decaprenyl-6-methoxyphenol => h2o + NADP+ + 2-methoxy-6-all trans-decaprenyl-2-methoxy-1,4-benzoquinol  (mitochondrion)
   Genes: Coq6

17. 2-Methoxy-6-Polyprenyl-1, 4-Benzoquinol Methylase
   s-adenosyl-l-methionine + 2-methoxy-6-all trans-decaprenyl-2-methoxy-1,4-benzoquinol => H+ + s-adenosyl-l-homocysteine + 6-methoxy-3-methyl-2-all-trans-decaprenyl-1,4-benzoquinol  (mitochondrion)
   Genes: Coq5

18. HMR 6909
   H+ + o2 + NADPH + 6-methoxy-3-methyl-2-all-trans-decaprenyl-1,4-benzoquinol => h2o + NADP+ + 3-demethylubiquinol-10  (mitochondrion)
   Genes: Coq7

19. 3-Demethylubiquinol 3-O-Methyltransferase
   s-adenosyl-l-methionine + 3-demethylubiquinol-10 => 3 H+ + ubiquinol-10 + s-adenosyl-l-homocysteine  (mitochondrion)
   Genes: Coq3

Genes: Sqor, Mdh2, Coq6, Coq3, Coq5, Coq7, Coq2

Subsystem: UBIQUINONE AND OTHER TERPENOID-QUINONE SYNTHESIS